Cysteine and methionine metabolism in an organism or community that the file does not name
Subsystem of model_Enovogranatense_root (Grupo-de-Diseno-de-Productos-y-Procesos/GEMs-E.-novogranatense), a genome-scale metabolic model of an organism or community that the file does not name. It holds 19 reactions and 36 genes.
The model file names no subsystems; reactions are grouped by the subsystem or pathway that their identifiers have in BiGG, VMH, KEGG or MetaCyc, so a group may be only a fragment of its pathway.

1. ATP:L-methione S-adenosyltransferase, EC 2.5.1.6
   H2O + ATP + L-Methionine <-> Phosphate + PPi + S-Adenosyl-L-methionine + H+  (n0)
   Genes: KAJ8748655.1 or KAJ8754279.1 or KAJ8766447.1 or KAJ8899015.1 or KAJ8899668.1
   Rhea 21081, 21083; KEGG R00177; MetaNetX MNXR101407

2. 5-Methyltetrahydrofolate:L-homocysteine S-methyltransferase, EC 2.1.1.13
   Homocysteine + 5-Methyltetrahydrofolate <-> L-Methionine + Tetrahydrofolate  (compartment x0)
   Genes: KAJ8774630.1
   Rhea 11175, 11173; KEGG R00946; MetaNetX MNXR141853, MNXR139019

3. O-Acetyl-L-homoserine succinate-lyase (adding cysteine), EC 2.5.1.48
   L-Cysteine + O-Acetyl-L-homoserine <-> Acetate + H+ + Cystathionine  (cytosol)
   Genes: KAJ8750205.1
   Rhea 30934; KEGG R03217; MetaNetX MNXR95637, MNXR134353

4. 1,2-dihydroxy-5-(methylthio)pent-1-en-3-one:oxygen oxidoreductase, EC 1.13.11.54
   O2 + 1,2-dihydroxy-3-keto-5-methylthiopentene -> Formate + 2 H+ + 4-methylthio 2-oxobutyrate  (cytosol)
   Genes: KAJ8765811.1 or KAJ8765836.1
   Rhea 24505, 24507; KEGG R07364; MetaNetX MNXR95227

5. 2-keto-4-methylthiobutyrate transamination, EC 2.6.1.5
   4-methylthio 2-oxobutyrate + L-Glutamate <-> L-Methionine + 2-Oxoglutarate  (cytosol)
   Genes: KAJ8755094.1
   Rhea 25799; KEGG R07396; MetaNetX MNXR95923

6. ATP:L-methione S-adenosyltransferase, EC 2.5.1.6
   H2O + ATP + L-Methionine -> Phosphate + PPi + S-Adenosyl-L-methionine + H+  (cytosol)
   Genes: KAJ8748655.1 or KAJ8754279.1 or KAJ8766447.1 or KAJ8899015.1 or KAJ8899668.1
   Rhea 21081, 21083; KEGG R00177; MetaNetX MNXR101407

7. S-Adenosyl-L-methionine methylthioadenosine-lyase, EC 4.4.1.14
   S-Adenosyl-L-methionine <-> H+ + 5-Methylthioadenosine + 1-Aminocyclopropane-1-carboxylate  (cytosol)
   Genes: KAJ8748928.1 or KAJ8762518.1 or KAJ8765630.1 or KAJ8766703.1 or KAJ8766901.1 or KAJ8768550.1 or KAJ8769305.1 or KAJ8769306.1 or KAJ8769318.1
   Rhea 21745, 21747; KEGG R00179; MetaNetX MNXR95394

8. Methylthioadenosine methylthioribohydrolase, EC 3.2.2.16, 3.2.2.9
   H2O + 5-Methylthioadenosine <-> Adenine + 5-Methylthio-D-ribose  (cytosol)
   Genes: KAJ8765135.1 or KAJ8767574.1
   Rhea 13618, 13620; KEGG R01401; MetaNetX MNXR101744, MNXR138642

9. ATP:S5-methyl-5-thio-D-ribose 1-phosphotransferase, EC 2.7.1.100
   ATP + 5-Methylthio-D-ribose <-> ADP + H+ + methylthioribose-1-phosphate  (cytosol)
   Genes: KAJ8766871.1 or KAJ8768994.1 or KAJ8769044.1
   Rhea 22313, 22315; KEGG R04143; MetaNetX MNXR101760, MNXR138645

10. 5-Methylthio-5-deoxy-D-ribose-1-phosphate ketol-isomerase, EC 5.3.1.23
   methylthioribose-1-phosphate <-> methylthioribulose-1-phosphate  (cytosol)
   Genes: KAJ8750698.1
   Rhea 19992, 19990; KEGG R04420; MetaNetX MNXR101759

11. S-Adenosyl-L-methionine:L-homocysteine S-methyltransferase, EC 2.1.1.10
   S-Adenosyl-L-methionine + Homocysteine <-> S-Adenosyl-homocysteine + L-Methionine + H+  (cytosol)
   Genes: KAJ8748291.1 or KAJ8749456.1 or KAJ8765826.1 or KAJ8774585.1 or KAJ8774630.1
   Rhea 21823; KEGG R00650; MetaNetX MNXR100577, MNXR138506

12. S-Adenosyl-L-homocysteine hydrolase, EC 3.3.1.1
   H2O + S-Adenosyl-homocysteine <-> Homocysteine + Adenosine  (cytosol)
   Genes: KAJ8752072.1 or KAJ8755433.1 or KAJ8774350.1
   Rhea 21711; KEGG R00192; MetaNetX MNXR95492, MNXR138021

13. 5-Methyltetrahydrofolate:L-homocysteine S-methyltransferase, EC 2.1.1.13
   Homocysteine + 5-Methyltetrahydrofolate <-> L-Methionine + Tetrahydrofolate  (cytosol)
   Genes: KAJ8774630.1
   Rhea 11175, 11173; KEGG R00946; MetaNetX MNXR141853, MNXR139019

14. L-Methionine methanethiol-lyase (deaminating), EC 4.4.1.11
   H2O + L-Methionine <-> NH3 + 2-Oxobutyrate + MTTL  (cytosol)
   Genes: KAJ8768427.1
   Rhea 23803, 23801; KEGG R00654; MetaNetX MNXR101474

15. S-Methyl-5-thio-D-ribulose-1-phosphate hydro-lyase, EC 4.2.1.109
   methylthioribulose-1-phosphate <-> H2O + 2,3-diketo5-methylthio-1-phosphopentane  (d0)
   Genes: KAJ8747568.1 or KAJ8747577.1
   Rhea 15550, 15552; KEGG R07392; MetaNetX MNXR125830

16. 2,3-diketo-5-methylthiopentyl-1-phosphate enolase, EC 3.1.3.77, 5.3.2.5
   2,3-diketo5-methylthio-1-phosphopentane <-> 2-Hydroxy-3-keto-5-methylthiopentenyl-1-phosphate  (d0)
   Genes: KAJ8747568.1 or KAJ8747577.1
   Rhea 18770, 18772; KEGG R07393; MetaNetX MNXR125982

17. 2-hydroxy-3-keto-5-methylthiopentenyl-1-phosphate phophatase, EC 3.1.3.77, 3.1.3.87
   H2O + 2-Hydroxy-3-keto-5-methylthiopentenyl-1-phosphate <-> Phosphate + 1,2-dihydroxy-3-keto-5-methylthiopentene  (d0)
   Genes: KAJ8747568.1 or KAJ8747577.1
   Rhea 14484, 14482; KEGG R07394; MetaNetX MNXR94815

18. Beta-cystathionase, EC 4.4.1.8
   H2O + (2R)-2-azaniumyl-4-{[(2R)-2-azaniumyl-2-carboxylatoethyl]sulfanyl}butanoate <-> NH3 + Pyruvate + Homocysteine  (d0)
   Genes: KAJ8770431.1
   Rhea 13968; KEGG R01286; MetaNetX MNXR138161

19. 5-Methyltetrahydrofolate:L-homocysteine S-methyltransferase, EC 2.1.1.13
   Homocysteine + 5-Methyltetrahydrofolate <-> L-Methionine + Tetrahydrofolate  (d0)
   Genes: KAJ8774630.1
   Rhea 11175, 11173; KEGG R00946; MetaNetX MNXR141853, MNXR139019

Genes: KAJ8748655.1, KAJ8754279.1, KAJ8766447.1, KAJ8899015.1, KAJ8899668.1, KAJ8748928.1, KAJ8762518.1, KAJ8765630.1, KAJ8766703.1, KAJ8766901.1, KAJ8768550.1, KAJ8769305.1, KAJ8769306.1, KAJ8769318.1, KAJ8752072.1, KAJ8755433.1, KAJ8774350.1, KAJ8748291.1, KAJ8749456.1, KAJ8765826.1, KAJ8774585.1, KAJ8774630.1, KAJ8768427.1, KAJ8765135.1, KAJ8767574.1, KAJ8750205.1, KAJ8766871.1, KAJ8768994.1, KAJ8769044.1, KAJ8750698.1, KAJ8765811.1, KAJ8765836.1, KAJ8747568.1, KAJ8747577.1, KAJ8770431.1, KAJ8755094.1